Organism: Escherichia coli K-12 MG1655
Source: ECMDB

## Proteins
1-acyl-sn-glycerol-3-phosphate acyltransferase (plsC, b3018, P26647); Acyl carrier protein (acpP, b1094, P0A6A8); CDP-diacylglycerol--glycerol-3-phosphate 3-phosphatidyltransferase (pgsA, b1912, P0ABF8); CDP-diacylglycerol--serine O-phosphatidyltransferase (pssA, b2585, P23830); Cardiolipin synthase (cls, b1249, P0A6H8); Cardiolipin synthase C (clsC, b1046, P75919); Glycerol-3-phosphate acyltransferase (plsB, b4041, P0A7A7); Glycerol-3-phosphate dehydrogenase [NAD(P)+] (gpsA, b3608, P0A6S7); Phosphatidate cytidylyltransferase (cdsA, b0175, P0ABG1); Phosphatidylglycerophosphatase A (pgpA, b0418, P18200); Phosphatidylglycerophosphatase B (pgpB, b1278, P0A924); Phosphatidylserine decarboxylase proenzyme (psd, b4160, P0A8K1); Putative cardiolipin synthase ybhO (ybhO, b0789, P0AA84)

## Metabolites
CDP-DG(19:1(9Z)/18:1(9Z)); CL(16:0/16:1(9Z)/16:1(9Z)/18:1(9Z)); Carbon dioxide; Coenzyme A; Cytidine monophosphate; Cytidine triphosphate; DG(19:1(9Z)/18:1(9Z)/0:0); Dihydroxyacetone phosphate; Ethanolamine; Glycerol; Glycerol 3-phosphate; Hydrogen ion; L-Serine; LPA(18:1(9Z)/0:0); NADP; NADPH; Octadecenoyl-CoA (N-C18:1CoA); PE(16:0/18:1(9Z)); PG(16:1(9Z)/16:1(9Z)); PGP(16:1(9Z)/16:1(9Z)); PGP(18:1(9Z)/18:1(9Z)); PS(16:0/18:1(9Z)); PS(19:iso/18:1(9Z)); Phosphate; Pyrophosphate; Stearoyl-CoA; Water

## Reactions of these enzymes among the pathway's metabolites
1. Dihydroxyacetone phosphate + Hydrogen Ion + NADPH => NADP + Glycerol 3-phosphate; enzyme: Glycerol-3-phosphate dehydrogenase [NAD(P)+] (gpsA)
2. DG(19:1(9Z)/18:1(9Z)/0:0) + Hydrogen Ion + Cytidine triphosphate => Pyrophosphate + CDP-DG(19:1(9Z)/18:1(9Z)); enzyme: Phosphatidate cytidylyltransferase (cdsA)
3. CDP-DG(19:1(9Z)/18:1(9Z)) + Glycerol 3-phosphate => Hydrogen Ion + Cytidine monophosphate + PGP(18:1(9Z)/18:1(9Z)); enzyme: CDP-diacylglycerol--glycerol-3-phosphate 3-phosphatidyltransferase (pgsA)
4. Water + PGP(16:1(9Z)/16:1(9Z)) => Phosphate + PG(16:1(9Z)/16:1(9Z)); enzyme: Phosphatidylglycerophosphatase A (pgpA), Phosphatidylglycerophosphatase B (pgpB)
5. PS(16:0/18:1(9Z)) + Hydrogen Ion => PE(16:0/18:1(9Z)) + Carbon dioxide; enzyme: Phosphatidylserine decarboxylase proenzyme (psd)
6. PG(16:1(9Z)/16:1(9Z)) + PE(16:0/18:1(9Z)) => Ethanolamine + CL(16:0/16:1(9Z)/16:1(9Z)/18:1(9Z)); enzyme: Cardiolipin synthase C (clsC)

Pathway: phospholipid biosynthesis CL(16:0/16:1(9Z)/16:1(9Z)/18:1(9Z)) (PW001313)